Glyoxylate and dicarboxylate metabolism in Helicobacter pylori Aklavik86
Subsystem of Path2Models BMID000000142440, a genome-scale metabolic model of Helicobacter pylori Aklavik86. It holds 14 reactions and 10 genes.
The model assigns no subsystems; reactions are grouped by the KEGG pathway of their KEGG reaction, so a group may be only a fragment of its pathway. Arrows are two-way because the pipeline did not curate directions.

- H2O + cis-aconitate(3-) <-> isocitrate(3-) in the intracellular. isocitrate hydro-lyase (cis-aconitate-forming) (EC 4.2.1.3), encoded by HPAKL86_05075.
- H2O + cis-aconitate(3-) <-> citrate in the intracellular. citrate hydro-lyase (cis-aconitate-forming) (EC 4.2.1.3, 4.2.1.4), encoded by HPAKL86_05075.
- H2O + acetyl-CoA(4-) + oxaloacetate <-> H(+) + CoA + citrate in the intracellular. acetyl-CoA:oxaloacetate C-acetyltransferase (thioester-hydrolysing) (EC 2.3.3.1, 2.3.3.3, 4.1.3.7), encoded by HPAKL86_00125.
- CoA + acetoacetyl-CoA(4-) <-> 2 acetyl-CoA(4-) in the intracellular. Acetyl-CoA:acetyl-CoA C-acetyltransferase (EC 2.3.1.16, 2.3.1.9), encoded by HPAKL86_03635.
- H(+) + L-glutamine zwitterion + ADP + phosphate <-> NH4(+) + ATP + L-glutamate in the intracellular. L-Glutamate:ammonia ligase (ADP-forming) (EC 6.3.1.2), encoded by HPAKL86_03885.
- pyruvate + glyoxylate <-> 4-hydroxy-2-oxoglutarate(2-) in the intracellular. 4-hydroxy-2-oxoglutarate glyoxylate-lyase (pyruvate-forming) (EC 4.1.1.3, 4.1.2.14, 4.1.3.16), encoded by HPAKL86_05715.
- H2O + 10-formyltetrahydrofolate(2-) <-> H(+) + formate + (6S)-5,6,7,8-tetrahydrofolate in the intracellular. 10-Formyltetrahydrofolate amidohydrolase (EC 3.5.1.10), encoded by HPAKL86_01150.
- (6R)-5,10-methylenetetrahydrofolate + H2O + glycine <-> L-serine + (6S)-5,6,7,8-tetrahydrofolate in the intracellular. 5,10-Methylenetetrahydrofolate:glycine hydroxymethyltransferase (EC 2.1.2.1), encoded by HPAKL86_06070.
- L-serine + glyoxylate <-> glycine + 3-hydroxypyruvate in the intracellular. L-Serine:glyoxylate aminotransferase (EC 2.6.1.45), encoded by HPAKL86_06070.
- hydrogen peroxide + glyoxylate <-> glycolate + dioxygen in the intracellular. Glycolate:oxygen 2-oxidoreductase (EC 1.1.3.-, 1.1.3.15), encoded by HPAKL86_04295.
- H(+) + NADPH + glyoxylate <-> glycolate + NADP(+) in the intracellular. glycolate:NADP+ oxidoreductase (EC 1.1.1.26, 1.1.1.79), encoded by HPAKL86_04295.
- H(+) + NADH(2-) + glyoxylate <-> glycolate + NAD(+) in the intracellular. Glycolate:NAD+ oxidoreductase (EC 1.1.1.26, 1.1.1.29, 1.1.1.79), encoded by HPAKL86_04295.
- AH2 + glyoxylate <-> glycolate + an oxidized electron acceptor in the intracellular. glycolate:acceptor 2-oxidoreductase (EC 1.1.99.14), encoded by HPAKL86_04295.
- 2 H2O + dioxygen <-> 2 hydrogen peroxide in the intracellular. hydrogen-peroxide:hydrogen-peroxide oxidoreductase (EC 1.11.1.21, 1.11.1.6), encoded by HPAKL86_04600 or HPAKL86_05440.

Genes: HPAKL86_05075, HPAKL86_00125, HPAKL86_03635, HPAKL86_03885, HPAKL86_06070, HPAKL86_05715, HPAKL86_01150, HPAKL86_04295, HPAKL86_04600, HPAKL86_05440